Metabolic pathways - Hydrogenophaga crocea (part 5 of 8)
KEGG pathway hcz01100
Organism: Hydrogenophaga crocea (Prokaryotes > Bacteria > Betaproteobacteria > Hydrogenophaga)
Derived from the reference map by orthology, which does not show that the pathway is active here.

[Homoprotocatechuate degradation, homoprotocatechuate => 2-oxohept-3-enedioate (module M00533, partly present)]
1) 3,4-Dihydroxyphenylacetate <=> 2-Hydroxy-5-carboxymethylmuconate semialdehyde. 3,4-Dihydroxyphenylacetate + Oxygen <=> 2-Hydroxy-5-carboxymethylmuconate semialdehyde (R03303, EC 1.13.11.15). Catalysed by 3,4-dihydroxyphenylacetate 2,3-dioxygenase: hpaD (G9Q37_18490).
2) 2-Hydroxy-5-carboxymethylmuconate semialdehyde <=> 5-Carboxymethyl-2-hydroxymuconate. 2-Hydroxy-5-carboxymethylmuconate semialdehyde + NAD+ + H2O <=> 5-Carboxymethyl-2-hydroxymuconate + NADH + H+ (R04418, EC 1.1.1.312, 1.2.1.60). Catalysed by 5-carboxymethyl-2-hydroxymuconic-semialdehyde dehydrogenase: hpaE (G9Q37_18485); 2-hydroxy-4-carboxymuconate semialdehyde hemiacetal dehydrogenase: G9Q37_09985.
3) 5-Carboxymethyl-2-hydroxymuconate <=> 5-Carboxy-2-oxohept-3-enedioate. Reaction R04379. No gene is listed for this step.
4) 5-Carboxy-2-oxohept-3-enedioate <=> 2-Hydroxyhepta-2,4-dienedioate. 5-Carboxy-2-oxohept-3-enedioate <=> 2-Hydroxyhepta-2,4-dienedioate + CO2 (R04380, EC 4.1.1.68). Catalysed by 5-oxopent-3-ene-1,2,5-tricarboxylate decarboxylase / 2-hydroxyhepta-2,4-diene-1,7-dioate isomerase: G9Q37_18480.
5) 2-Hydroxyhepta-2,4-dienedioate <=> 2-Oxohept-3-enedioate. 2-Oxohept-3-enedioate <=> 2-Hydroxyhepta-2,4-dienedioate (R04134, EC 5.3.3.-). Catalysed by 5-oxopent-3-ene-1,2,5-tricarboxylate decarboxylase / 2-hydroxyhepta-2,4-diene-1,7-dioate isomerase: G9Q37_18480.

[GABA (gamma-Aminobutyrate) shunt (module M00027, partly present)]
1) L-Glutamate <=> 4-Aminobutanoate. Reaction R00261. No gene is listed for this step.
2) 4-Aminobutanoate <=> Succinate semialdehyde. 4-Aminobutanoate + 2-Oxoglutarate <=> Succinate semialdehyde + L-Glutamate (R01648, EC 2.6.1.19). Catalysed by 4-aminobutyrate aminotransferase: gabT (G9Q37_17540).
3) Succinate semialdehyde <=> Succinate. Succinate semialdehyde + NAD+ + H2O <=> Succinate + NADH + H+ (R00713, EC 1.2.1.16). Catalysed by succinate-semialdehyde dehydrogenase / glutarate-semialdehyde dehydrogenase: G9Q37_04245, G9Q37_07275, G9Q37_15450. Alternatively: Succinate semialdehyde + NADP+ + H2O <=> Succinate + NADPH + H+ (R00714, EC 1.2.1.16, 1.2.1.79). Catalysed by succinate-semialdehyde dehydrogenase / glutarate-semialdehyde dehydrogenase: G9Q37_04245, G9Q37_07275, G9Q37_15450.

[C10-C20 isoprenoid biosynthesis, bacteria (module M00364, partly present)]
1) Dimethylallyl diphosphate + Isopentenyl diphosphate <=> Geranyl diphosphate. Dimethylallyl diphosphate + Isopentenyl diphosphate <=> Diphosphate + Geranyl diphosphate (R01658, EC 2.5.1.1). Catalysed by farnesyl diphosphate synthase: G9Q37_10640; geranylgeranyl diphosphate synthase, type II: G9Q37_00115.
2) Geranyl diphosphate + Isopentenyl diphosphate <=> trans,trans-Farnesyl diphosphate. Geranyl diphosphate + Isopentenyl diphosphate <=> Diphosphate + trans,trans-Farnesyl diphosphate (R02003, EC 2.5.1.10). Catalysed by farnesyl diphosphate synthase: G9Q37_10640; geranylgeranyl diphosphate synthase, type II: G9Q37_00115.
3) trans,trans-Farnesyl diphosphate + Isopentenyl diphosphate <=> Geranylgeranyl diphosphate. trans,trans-Farnesyl diphosphate + Isopentenyl diphosphate <=> Diphosphate + Geranylgeranyl diphosphate (R02061, EC 2.5.1.29). Catalysed by geranylgeranyl diphosphate synthase, type II: G9Q37_00115.

[C1-unit interconversion, prokaryotes (module M00140, partly present)]
1) Tetrahydrofolate <=> 5,10-Methylenetetrahydrofolate. Reaction R00945 (G9Q37_04410), as in step 1 of module M00346.
2) 5,10-Methylenetetrahydrofolate <=> 5,10-Methenyltetrahydrofolate. 5,10-Methylenetetrahydrofolate + NADP+ <=> 5,10-Methenyltetrahydrofolate + NADPH (R01220, EC 1.5.1.5). Catalysed by methylenetetrahydrofolate dehydrogenase (NADP+) / methenyltetrahydrofolate cyclohydrolase: folD (G9Q37_08760).
3) 5,10-Methenyltetrahydrofolate <=> 10-Formyltetrahydrofolate. 5,10-Methenyltetrahydrofolate + H2O <=> 10-Formyltetrahydrofolate + H+ (R01655, EC 3.5.4.9). Catalysed by methylenetetrahydrofolate dehydrogenase (NADP+) / methenyltetrahydrofolate cyclohydrolase: folD.
4) 10-Formyltetrahydrofolate <=> Tetrahydrofolate. Reaction R00943. No gene is listed for this step.

[Assimilatory sulfate reduction, sulfate => H2S (module M00176, partly present)]
1) Sulfate <=> Adenylyl sulfate. ATP + Sulfate <=> Diphosphate + Adenylyl sulfate (R00529, EC 2.7.7.4). Catalysed by sulfate adenylyltransferase subunit 1: G9Q37_08310; sulfate adenylyltransferase subunit 2: cysD (G9Q37_08305).
2) Adenylyl sulfate <=> 3'-Phosphoadenylyl sulfate. Reaction R00509. No gene is listed for this step.
3) 3'-Phosphoadenylyl sulfate <=> Sulfite. Thioredoxin + 3'-Phosphoadenylyl sulfate <=> Thioredoxin disulfide + Sulfite + Adenosine 3',5'-bisphosphate (R02021, EC 1.8.4.8). Catalysed by phosphoadenosine phosphosulfate reductase: G9Q37_08300.
4) Sulfite <=> Hydrogen sulfide. Hydrogen sulfide + 3 NADP+ + 3 H2O <=> Sulfite + 3 NADPH + 3 H+ (R00858, EC 1.8.1.2). Catalysed by sulfite reductase (NADPH) flavoprotein alpha-component: G9Q37_09460; sulfite reductase (NADPH) hemoprotein beta-component: G9Q37_08290.

[Isoleucine biosynthesis, pyruvate => 2-oxobutanoate (module M00535, partly present)]
1) Pyruvate <=> (R)-2-Methylmalate. Reaction R07399. No gene is listed for this step.
2) (R)-2-Methylmalate <=> 2-Methylmaleate. (R)-2-Methylmalate <=> 2-Methylmaleate + H2O (R03896, EC 4.2.1.35). Catalysed by 3-isopropylmalate/(R)-2-methylmalate dehydratase large subunit: leuC; 3-isopropylmalate/(R)-2-methylmalate dehydratase small subunit: leuD.
3) 2-Methylmaleate <=> D-erythro-3-Methylmalate. 2-Methylmaleate + H2O <=> D-erythro-3-Methylmalate (R03898, EC 4.2.1.35). Catalysed by 3-isopropylmalate/(R)-2-methylmalate dehydratase large subunit: leuC; 3-isopropylmalate/(R)-2-methylmalate dehydratase small subunit: leuD.
4) D-erythro-3-Methylmalate <=> 2-Oxobutanoate. 2-Oxobutanoate + CO2 + NADH + H+ <=> D-erythro-3-Methylmalate + NAD+ (R00994, EC 1.1.1.85). Catalysed by 3-isopropylmalate dehydrogenase: leuB.

[Dimethylsulfoniopropionate (DMSP) degradation, demethylation pathway, DMSP => methanethiol (module M00990, partly present)]
1) S,S-Dimethyl-beta-propiothetin <=> 3-(Methylthio)propanoate. Reaction R10333. No gene is listed for this step.
2) 3-(Methylthio)propanoate <=> 3-(Methylthio)propanoyl-CoA. ATP + 3-(Methylthio)propanoate + CoA <=> AMP + Diphosphate + 3-(Methylthio)propanoyl-CoA (R10820, EC 6.2.1.44). Catalysed by 3-(methylthio)propionyl---CoA ligase: G9Q37_05035, G9Q37_07730.
3) 3-(Methylthio)propanoyl-CoA <=> 3-(Methylthio)acryloyl-CoA. 3-(Methylthio)propanoyl-CoA + Acceptor <=> 3-(Methylthio)acryloyl-CoA + Reduced acceptor (R11130, EC 1.3.99.41). Catalysed by 3-(methylsulfanyl)propanoyl-CoA dehydrogenase: G9Q37_10455, G9Q37_13120.
4) 3-(Methylthio)acryloyl-CoA <=> Methanethiol + Acetaldehyde. 3-(Methylthio)acryloyl-CoA + 2 H2O <=> Acetaldehyde + Methanethiol + CoA + CO2 (R10936, EC 4.2.1.155). Catalysed by (methylthio)acryloyl-CoA hydratase: G9Q37_03380.

[UDP-MurNAc biosynthesis, anhMurNAc => UDP-MurNAc (module M00996, partly present)]
1) 1,6-Anhydro-N-acetyl-beta-muramate <=> N-Acetylmuramic acid 6-phosphate. Reaction R12755. No gene is listed for this step.
2) N-Acetylmuramic acid 6-phosphate <=> N-Acetylmuramate. N-Acetylmuramic acid 6-phosphate + H2O <=> N-Acetylmuramate + Orthophosphate (R11785, EC 3.1.3.105). Catalysed by N-acetyl-D-muramate 6-phosphate phosphatase: G9Q37_03910.
3) N-Acetylmuramate <=> N-Acetylmuramic acid alpha-1-phosphate. N-Acetylmuramate + ATP <=> N-Acetylmuramic acid alpha-1-phosphate + ADP (R11024, EC 2.7.1.221). Catalysed by N-acetylmuramate 1-kinase: G9Q37_17020.
4) N-Acetylmuramic acid alpha-1-phosphate <=> UDP-N-acetylmuramate. N-Acetylmuramic acid alpha-1-phosphate + UTP <=> UDP-N-acetylmuramate + Diphosphate (R11025, EC 2.7.7.99). Catalysed by N-acetyl-alpha-D-muramate 1-phosphate uridylyltransferase: G9Q37_16965.

[Methionine degradation (module M00035, partly present)]
1) L-Methionine <=> S-Adenosyl-L-methionine. Orthophosphate + Diphosphate + S-Adenosyl-L-methionine <=> ATP + L-Methionine + H2O (R00177, EC 2.5.1.6). Catalysed by S-adenosylmethionine synthetase: G9Q37_20700.
2) S-Adenosyl-L-methionine <=> S-Adenosyl-L-homocysteine. Reaction R04858. No gene is listed for this step.
3) S-Adenosyl-L-homocysteine <=> L-Homocysteine. S-Adenosyl-L-homocysteine + H2O <=> Adenosine + L-Homocysteine (R00192, EC 3.13.2.1). Catalysed by adenosylhomocysteinase: G9Q37_19350.
4) L-Serine + L-Homocysteine <=> L-Cystathionine. Reaction R01290. No gene is listed for this step.

[Polyamine biosynthesis, arginine => agmatine => putrescine => spermidine (module M00133, partly present)]
1) L-Arginine <=> Agmatine. L-Arginine <=> Agmatine + CO2 (R00566, EC 4.1.1.19). Catalysed by arginine decarboxylase: G9Q37_08130.
2) Agmatine <=> Putrescine. Agmatine + H2O <=> Putrescine + Urea (R01157, EC 3.5.3.11). Catalysed by agmatinase: speB (G9Q37_17480).
3) New starting compound: S-Adenosyl-L-methionine <=> S-Adenosylmethioninamine. Reaction R00178. No gene is listed for this step.
4) S-Adenosylmethioninamine + Putrescine <=> Spermidine. Reaction R01920. No gene is listed for this step.

[Propanoyl-CoA metabolism, propanoyl-CoA => succinyl-CoA (module M00741, partly present)]
1) Propanoyl-CoA <=> (S)-Methylmalonyl-CoA. ATP + Propanoyl-CoA + HCO3- <=> ADP + Orthophosphate + (S)-Methylmalonyl-CoA (R01859, EC 6.4.1.3). Catalysed by propionyl-CoA carboxylase alpha subunit: G9Q37_06735; propionyl-CoA carboxylase beta subunit: G9Q37_06730.
2) (S)-Methylmalonyl-CoA <=> (R)-Methylmalonyl-CoA. Reaction R02765. No gene is listed for this step.
3) (R)-Methylmalonyl-CoA <=> Succinyl-CoA (R00833, EC 5.4.99.2). Catalysed by methylmalonyl-CoA mutase: scpA (G9Q37_06720).

[Terephthalate degradation, terephthalate => 3,4-dihydroxybenzoate (module M00624, partly present)]
1) Terephthalate <=> (3S,4R)-3,4-Dihydroxycyclohexa-1,5-diene-1,4-dicarboxylate. Terephthalate + Oxygen + NADH + H+ <=> (3S,4R)-3,4-Dihydroxycyclohexa-1,5-diene-1,4-dicarboxylate + NAD+ (R05148, EC 1.14.12.15). Catalysed by terephthalate 1,2-dioxygenase oxygenase component alpha subunit: G9Q37_15485.
2) (3S,4R)-3,4-Dihydroxycyclohexa-1,5-diene-1,4-dicarboxylate <=> 3,4-Dihydroxybenzoate. (3S,4R)-3,4-Dihydroxycyclohexa-1,5-diene-1,4-dicarboxylate + NAD+ <=> 3,4-Dihydroxybenzoate + CO2 + NADH + H+ (R01633, EC 1.3.1.53). Catalysed by 1,2-dihydroxy-3,5-cyclohexadiene-1,4-dicarboxylate dehydrogenase: G9Q37_15440.

[GDP-DDmanHep biosynthesis, sedoheptulose-7P => GDP-DDmanHep (module M01028, partly present)]
1) Sedoheptulose 7-phosphate <=> D-glycero-alpha-D-manno-Heptose 7-phosphate (R09769, EC 5.3.1.28). Catalysed by D-sedoheptulose 7-phosphate isomerase: G9Q37_14840.
2) D-glycero-alpha-D-manno-Heptose 7-phosphate <=> D-glycero-alpha-D-manno-Heptose 1,7-bisphosphate. Reaction R09770. No gene is listed for this step.
3) D-glycero-alpha-D-manno-Heptose 1,7-bisphosphate <=> D-glycero-alpha-D-manno-Heptose 1-phosphate. D-glycero-alpha-D-manno-Heptose 1,7-bisphosphate + H2O <=> D-glycero-alpha-D-manno-Heptose 1-phosphate + Orthophosphate (R09771, EC 3.1.3.83). Catalysed by D-glycero-D-manno-heptose 1,7-bisphosphate phosphatase: gmhB (G9Q37_19110).
4) D-glycero-alpha-D-manno-Heptose 1-phosphate <=> GDP-D-glycero-alpha-D-manno-heptose. Reaction R09772. No gene is listed for this step.

[Further reactions]
  3-Oxopropanoate <=> 3-Hydroxypropanoate. 3-Hydroxypropanoate + NADP+ <=> 3-Oxopropanoate + NADPH + H+ (R09289, EC 1.1.1.-). Catalysed by 3-hydroxypropanoate dehydrogenase: G9Q37_04930.
  3-Hydroxypropionyl-CoA <=> Propenoyl-CoA. 3-Hydroxypropionyl-CoA <=> Propenoyl-CoA + H2O (R03045, EC 4.2.1.17). Catalysed by enoyl-CoA hydratase: G9Q37_12395; 3-hydroxyacyl-CoA dehydrogenase / enoyl-CoA hydratase / 3-hydroxybutyryl-CoA epimerase: G9Q37_06935.
  2-Hydroxy-2,4-pentadienoate <=> 4-Hydroxy-2-oxopentanoate. 2-Hydroxy-2,4-pentadienoate + H2O <=> 4-Hydroxy-2-oxopentanoate (R02601, EC 4.2.1.80). Catalysed by 2-keto-4-pentenoate hydratase: G9Q37_04535.
  3-Oxo-OPC8-CoA <=> OPC6-CoA. OPC6-CoA + Acetyl-CoA <=> CoA + 3-Oxo-OPC8-CoA (R07891, EC 2.3.1.16). Catalysed by acetyl-CoA acyltransferase: G9Q37_13105.
  3-Oxo-OPC6-CoA <=> OPC4-CoA. OPC4-CoA + Acetyl-CoA <=> CoA + 3-Oxo-OPC6-CoA (R07895, EC 2.3.1.16). Catalysed by acetyl-CoA acyltransferase: G9Q37_13105.
  3-Oxo-OPC4-CoA <=> (+)-7-Isojasmonic acid CoA. (+)-7-Isojasmonic acid CoA + Acetyl-CoA <=> CoA + 3-Oxo-OPC4-CoA (R07899, EC 2.3.1.16). Catalysed by acetyl-CoA acyltransferase: G9Q37_13105.
  Acetoacetyl-CoA <=> (R)-3-Hydroxybutanoyl-CoA. (R)-3-Hydroxybutanoyl-CoA + NADP+ <=> Acetoacetyl-CoA + NADPH + H+ (R01977, EC 1.1.1.36). Catalysed by acetoacetyl-CoA reductase: phbB (G9Q37_06690).
  2-Oxoglutarate <=> L-Glutamate. L-Glutamate + NADP+ + H2O <=> 2-Oxoglutarate + Ammonia + NADPH + H+ (R00248, EC 1.4.1.13, 1.4.1.3, 1.4.1.4). Catalysed by glutamate dehydrogenase (NAD(P)+): G9Q37_03240; glutamate dehydrogenase (NADP+): gdhA (G9Q37_18885); glutamate synthase (NADPH) large chain: G9Q37_20815; glutamate synthase (NADPH) small chain: G9Q37_20820.
  D-Erythrose 4-phosphate + Glycerone phosphate <=> Sedoheptulose 1,7-bisphosphate. Sedoheptulose 1,7-bisphosphate <=> Glycerone phosphate + D-Erythrose 4-phosphate (R01829, EC 4.1.2.13). Catalysed by fructose-bisphosphate aldolase, class II: G9Q37_14430.
  5'-Methylthioadenosine <=> 5-Methylthio-D-ribose. 5'-Methylthioadenosine + H2O <=> Adenine + 5-Methylthio-D-ribose (R01401, EC 3.2.2.9). Catalysed by adenosylhomocysteine nucleosidase: G9Q37_16470.
  5'-Methylthioadenosine <=> S-Methyl-5-thio-D-ribose 1-phosphate. 5'-Methylthioadenosine + Orthophosphate <=> Adenine + S-Methyl-5-thio-D-ribose 1-phosphate (R01402, EC 2.4.2.28). Catalysed by purine-nucleoside/S-methyl-5'-thioadenosine phosphorylase / adenosine deaminase: pgeF.
  4-Methylthio-2-oxobutanoic acid <=> L-Methionine. 4-Methylthio-2-oxobutanoic acid + L-Glutamate <=> L-Methionine + 2-Oxoglutarate (R07396, EC 2.6.1.57). Catalysed by aromatic-amino-acid transaminase: G9Q37_06765.
  Uroporphyrinogen III <=> Precorrin 2. 2 S-Adenosyl-L-methionine + Uroporphyrinogen III <=> 2 S-Adenosyl-L-homocysteine + Precorrin 2 (R03194, EC 2.1.1.107). Catalysed by uroporphyrin-III C-methyltransferase: cobA (G9Q37_03065).
  Sirohydrochlorin <=> Cobalt-sirohydrochlorin. Sirohydrochlorin + Cobalt ion <=> Cobalt-sirohydrochlorin + 2 H+ (R05807, EC 4.99.1.3). Catalysed by sirohydrochlorin cobaltochelatase: G9Q37_08225.
  Cobyrinate <=> Cob(II)yrinate a,c diamide. Cobyrinate + 2 L-Glutamine + 2 ATP + 2 H2O <=> Cob(II)yrinate a,c diamide + 2 L-Glutamate + 2 ADP + 2 Orthophosphate (R05815, EC 6.3.5.11). Catalysed by cobyrinic acid a,c-diamide synthase: G9Q37_09240.
  5-Methylphenazine-1-carboxylate <=> Pyocyanine. 5-Methylphenazine-1-carboxylate + NADH + Oxygen <=> Pyocyanine + NAD+ + CO2 + H2O (R11346, EC 1.14.13.218). Catalysed by 5-methylphenazine-1-carboxylate 1-monooxygenase: G9Q37_10945.
  5-Oxopentanoate <=> Glutarate. 5-Oxopentanoate + NAD+ + H2O <=> Glutarate + NADH + H+ (R02401, EC 1.2.1.20). Catalysed by succinate-semialdehyde dehydrogenase / glutarate-semialdehyde dehydrogenase: G9Q37_04245, G9Q37_07275, G9Q37_15450.
  Glutarate <=> Glutaryl-CoA. Glutarate + Succinyl-CoA <=> Glutaryl-CoA + Succinate (R13035, EC 2.8.3.-). Catalysed by glutaryl-CoA transferase: G9Q37_07320, G9Q37_16035.
  Glutaryl-CoA <=> Crotonoyl-CoA. Glutaryl-CoA + Electron-transferring flavoprotein <=> Crotonoyl-CoA + Reduced electron-transferring flavoprotein + CO2 (R02488, EC 1.3.8.6). Catalysed by glutaryl-CoA dehydrogenase: G9Q37_01905.
  2-Succinylbenzoyl-CoA <=> 1,4-Dihydroxy-2-naphthoyl-CoA. 2-Succinylbenzoyl-CoA <=> 1,4-Dihydroxy-2-naphthoyl-CoA + H2O (R07263, EC 4.1.3.36). Catalysed by naphthoate synthase: G9Q37_14070.
  D-Lysine <=> 6-Amino-2-oxohexanoate (R13034). Catalysed by D-lysine oxidase: G9Q37_02980.
  L-Pipecolate <=> (S)-2,3,4,5-Tetrahydropyridine-2-carboxylate. (S)-2,3,4,5-Tetrahydropyridine-2-carboxylate <=> L-Pipecolate (R08414). Catalysed by L-pipecolate oxidase: G9Q37_01800.
  L-2-Aminoadipate 6-semialdehyde <=> L-2-Aminoadipate (R13037). Catalysed by L-aminoadipate-semialdehyde dehydrogenase: G9Q37_01795.
  L-2-Aminoadipate <=> 2-Oxoadipate. L-2-Aminoadipate + 2-Oxoglutarate <=> 2-Oxoadipate + L-Glutamate (R01939, EC 2.6.1.39). Catalysed by 2-aminoadipate transaminase: G9Q37_09145, G9Q37_18980.
  Hydrogenobyrinate <=> Hydrogenobyrinate a,c diamide. Hydrogenobyrinate + 2 L-Glutamine + 2 ATP + 2 H2O <=> Hydrogenobyrinate a,c diamide + 2 Orthophosphate + 2 L-Glutamate + 2 ADP (R05224, EC 6.3.5.9). Catalysed by cobyrinic acid a,c-diamide synthase: G9Q37_09240.
  2-Phosphoglycolate <=> Glycolate. 2-Phosphoglycolate + H2O <=> Glycolate + Orthophosphate (R01334, EC 3.1.3.18). Catalysed by phosphoglycolate phosphatase: G9Q37_01985, gph (G9Q37_18735).
  Glycolate + Oxygen <=> Glyoxylate + Hydrogen peroxide (R00475, EC 1.1.3.15). Catalysed by glycolate dehydrogenase FAD-linked subunit: G9Q37_14775; glycolate dehydrogenase FAD-binding subunit: glcE (G9Q37_17880); glycolate dehydrogenase iron-sulfur subunit: glcF (G9Q37_17885).
  Glyoxylate + L-Glutamate <=> 2-Oxoglutarate + Glycine. Glycine + 2-Oxoglutarate <=> Glyoxylate + L-Glutamate (R00372, EC 2.6.1.-). Catalysed by 2-aminoadipate transaminase: G9Q37_09145, G9Q37_18980.
  Glyoxylate <=> Glycine. L-Alanine + Glyoxylate <=> Pyruvate + Glycine (R00369, EC 2.6.1.-). Catalysed by 2-aminoadipate transaminase: G9Q37_09145, G9Q37_18980.
  Hydroxypyruvate <=> D-Glycerate. D-Glycerate + NADP+ <=> Hydroxypyruvate + NADPH + H+ (R01392, EC 1.1.1.79, 1.1.1.81). Catalysed by glyoxylate/hydroxypyruvate/2-ketogluconate reductase: G9Q37_09760; glyoxylate/hydroxypyruvate reductase: G9Q37_19240.
  Uridine <=> alpha-D-Ribose 1-phosphate. Uridine + Orthophosphate <=> Uracil + alpha-D-Ribose 1-phosphate (R01876, EC 2.4.2.2). Catalysed by purine/pyrimidine-nucleoside phosphorylase: G9Q37_01735.
  Demethylmenaquinol <=> Menaquinol. Demethylmenaquinol + S-Adenosyl-L-methionine <=> Menaquinol + S-Adenosyl-L-homocysteine (R09736, EC 2.1.1.163). Catalysed by demethylmenaquinone methyltransferase / 2-methoxy-6-polyprenyl-1,4-benzoquinol methylase: ubiE.
  trans-Cinnamate <=> cis-3-(3-Carboxyethenyl)-3,5-cyclohexadiene-1,2-diol. trans-Cinnamate + Oxygen + NADH + H+ <=> cis-3-(3-Carboxyethenyl)-3,5-cyclohexadiene-1,2-diol + NAD+ (R06783, EC 1.14.12.19). Catalysed by 3-phenylpropionate/trans-cinnamate dioxygenase ferredoxin reductase component: G9Q37_15460, G9Q37_15475, G9Q37_17245.
  trans-3-Hydroxycinnamate <=> trans-2,3-Dihydroxycinnamate. trans-3-Hydroxycinnamate + Oxygen + NADH + H+ <=> trans-2,3-Dihydroxycinnamate + H2O + NAD+ (R06787, EC 1.14.13.127). Catalysed by 3-(3-hydroxy-phenyl)propionate hydroxylase: G9Q37_06975, G9Q37_11895.
  p-Tolualdehyde <=> Toluate. p-Tolualdehyde + NADP+ + H2O <=> Toluate + NADPH + H+ (R05289, EC 1.2.1.28). Catalysed by benzaldehyde dehydrogenase (NAD): G9Q37_16365.
  2-Methylbenzaldehyde <=> o-Toluate. 2-Methylbenzaldehyde + NADP+ + H2O <=> o-Toluate + NADPH + H+ (R05663, EC 1.2.1.28). Catalysed by benzaldehyde dehydrogenase (NAD): G9Q37_16365.
  3-Methylbenzaldehyde <=> m-Methylbenzoate. 3-Methylbenzaldehyde + NADP+ + H2O <=> m-Methylbenzoate + NADPH + H+ (R05664, EC 1.2.1.28). Catalysed by benzaldehyde dehydrogenase (NAD): G9Q37_16365.
  Coproporphyrin III <=> Fe-coproporphyrin III. Fe-coproporphyrin III + 2 H+ <=> Coproporphyrin III + Fe2+ (R11329, EC 4.99.1.9). Catalysed by protoporphyrin/coproporphyrin ferrochelatase: G9Q37_04605.
  Pyruvate <=> L-Alanine. L-Alanine + 2-Oxoglutarate <=> Pyruvate + L-Glutamate (R00258, EC 2.6.1.2). Catalysed by alanine-synthesizing transaminase: G9Q37_09355.
  Anthraniloyl-CoA <=> 2-Methylquinolin-4-ol. Anthraniloyl-CoA + 2 Malonyl-CoA <=> 2-Methylquinolin-4-ol + 3 CO2 + 3 CoA (R12049, EC 2.3.1.-). Catalysed by acyl carrier protein: acpP (G9Q37_02055), G9Q37_09880, G9Q37_09890.
  Indoleglycerol phosphate <=> Indole. Indoleglycerol phosphate <=> Indole + D-Glyceraldehyde 3-phosphate (R02340, EC 4.2.1.20). Catalysed by tryptophan synthase alpha chain: G9Q37_02145; tryptophan synthase beta chain: trpB.
  Acetate <=> Acetyl-CoA. ATP + Acetate + CoA <=> AMP + Diphosphate + Acetyl-CoA (R00235, EC 6.2.1.1). Catalysed by acetyl-CoA synthetase: G9Q37_00685, G9Q37_01585, G9Q37_03570, acs (G9Q37_05540).
  D-Glucose 1-phosphate <=> UDP-glucose. UTP + D-Glucose 1-phosphate <=> Diphosphate + UDP-glucose (R00289, EC 2.7.7.9). Catalysed by UTP--glucose-1-phosphate uridylyltransferase: galU (G9Q37_02010).
  L-Gulonate <=> L-Gulono-1,4-lactone. L-Gulono-1,4-lactone + H2O <=> L-Gulonate (R02933, EC 3.1.1.17). Catalysed by gluconolactonase: G9Q37_04190.
  5,10-Methylenetetrahydrofolate <=> 5-Methyltetrahydrofolate. 5-Methyltetrahydrofolate + NAD+ <=> 5,10-Methylenetetrahydrofolate + NADH + H+ (R07168, EC 1.5.1.54). Catalysed by methylenetetrahydrofolate reductase (NADH): metF (G9Q37_19360).
  2-Dehydro-3-deoxy-D-gluconate <=> 2-Dehydro-3-deoxy-6-phospho-D-gluconate. ATP + 2-Dehydro-3-deoxy-D-gluconate <=> ADP + 2-Dehydro-3-deoxy-6-phospho-D-gluconate (R01541, EC 2.7.1.45). Catalysed by 2-dehydro-3-deoxygluconokinase: G9Q37_01300.
  Thiamin monophosphate <=> Thiamine. Thiamin monophosphate + H2O <=> Thiamine + Orthophosphate (R02135, EC 3.1.3.100). Catalysed by ribosome biogenesis GTPase / thiamine phosphate phosphatase: rsgA (G9Q37_10990).
  2-trans,6-trans-Farnesal <=> Farnesoic acid. 2-trans,6-trans-Farnesal + NAD+ + H2O <=> Farnesoic acid + NADH + H+ (R08146, EC 1.2.1.3). Catalysed by aldehyde dehydrogenase (NAD+): G9Q37_08500.
  3-Ureidopropionate <=> beta-Alanine. 3-Ureidopropionate + H2O <=> beta-Alanine + CO2 + Ammonia (R00905, EC 3.5.1.6). Catalysed by beta-ureidopropionase / N-carbamoyl-L-amino-acid hydrolase: uraD (G9Q37_01950), G9Q37_20515.
  (R)-3-Ureidoisobutyrate <=> (R)-3-Amino-2-methylpropanoate. (R)-3-Ureidoisobutyrate + H2O <=> (R)-3-Amino-2-methylpropanoate + CO2 + Ammonia (R04666, EC 3.5.1.6). Catalysed by beta-ureidopropionase / N-carbamoyl-L-amino-acid hydrolase: uraD, G9Q37_20515.
  5-Hydroxyisourate <=> 5-Hydroxy-2-oxo-4-ureido-2,5-dihydro-1H-imidazole-5-carboxylate. 5-Hydroxyisourate + H2O <=> 5-Hydroxy-2-oxo-4-ureido-2,5-dihydro-1H-imidazole-5-carboxylate (R06601, EC 3.5.2.17). Catalysed by 5-hydroxyisourate hydrolase: uraH (G9Q37_01965).
  (S)-Allantoin <=> Allantoate. (S)-Allantoin + H2O <=> Allantoate (R02425, EC 3.5.2.5). Catalysed by allantoinase: puuE (G9Q37_01955).
  2,5-Dihydroxypyridine <=> N-Formylmaleamic acid. 2,5-Dihydroxypyridine + Oxygen <=> N-Formylmaleamic acid (R09125, EC 1.13.11.9). Catalysed by 2,5-dihydroxypyridine 5,6-dioxygenase: G9Q37_17660.
  L-Threonine <=> 2-Oxobutanoate. L-Threonine <=> 2-Oxobutanoate + Ammonia (R00996, EC 4.3.1.19). Catalysed by threonine dehydratase: G9Q37_17730, G9Q37_18960, ilvA (G9Q37_20610).
  S-Adenosyl-L-homocysteine <=> S-Ribosyl-L-homocysteine. S-Adenosyl-L-homocysteine + H2O <=> S-Ribosyl-L-homocysteine + Adenine (R00194, EC 3.2.2.9). Catalysed by adenosylhomocysteine nucleosidase: G9Q37_16470.
  L-Serine <=> O-Acetyl-L-serine. L-Serine + Acetyl-CoA <=> O-Acetyl-L-serine + CoA (R00586, EC 2.3.1.30). Catalysed by serine O-acetyltransferase: cysE (G9Q37_03005).
  Ammonia <=> L-Glutamine. ATP + L-Glutamate + Ammonia <=> ADP + Orthophosphate + L-Glutamine (R00253, EC 6.3.1.2). Catalysed by glutamine synthetase: glnA (G9Q37_03975), G9Q37_05780, G9Q37_14805, G9Q37_17500, glnT (G9Q37_17545).
  (2R)-3-Sulfolactate <=> 3-Sulfopyruvate. (2R)-3-Sulfolactate + NAD+ <=> 3-Sulfopyruvate + NADH + H+ (R07136, EC 1.1.1.37). Catalysed by malate dehydrogenase: G9Q37_02230.
  L-Arginine <=> L-Ornithine + Urea. L-Arginine + H2O <=> L-Ornithine + Urea (R00551, EC 3.5.3.1). Catalysed by arginase: rocF (G9Q37_13270).
  D-Glyceraldehyde <=> D-Glycerate. D-Glyceraldehyde + H2O + Oxidized ferredoxin <=> D-Glycerate + H+ + Reduced ferredoxin (R08571, EC 1.2.7.5). Catalysed by aldehyde:ferredoxin oxidoreductase: G9Q37_03690.
  Sedoheptulose 7-phosphate <=> D-glycero-beta-D-manno-Heptose 7-phosphate (R05645, EC 5.3.1.28). Catalysed by D-sedoheptulose 7-phosphate isomerase: G9Q37_14840.
  D-glycero-beta-D-manno-Heptose 1,7-bisphosphate <=> D-glycero-beta-D-manno-Heptose 1-phosphate. D-glycero-beta-D-manno-Heptose 1,7-bisphosphate + H2O <=> D-glycero-beta-D-manno-Heptose 1-phosphate + Orthophosphate (R05647, EC 3.1.3.82). Catalysed by D-glycero-D-manno-heptose 1,7-bisphosphate phosphatase: gmhB.
  Propanoyl-CoA <=> Propenoyl-CoA. Electron-transferring flavoprotein + Propanoyl-CoA <=> Reduced electron-transferring flavoprotein + Propenoyl-CoA (R04432, EC 1.3.8.1). Catalysed by butyryl-CoA dehydrogenase: G9Q37_19160.
  3-Oxopropanoate <=> Acetyl-CoA. 3-Oxopropanoate + CoA + NAD+ <=> Acetyl-CoA + CO2 + NADH + H+ (R00705, EC 1.2.1.18, 1.2.1.27). Catalysed by malonate-semialdehyde dehydrogenase (acetylating) / methylmalonate-semialdehyde dehydrogenase: G9Q37_18145.
  3-Oxopropanoate <=> Acetyl-CoA. 3-Oxopropanoate + CoA + NADP+ <=> Acetyl-CoA + CO2 + NADPH + H+ (R00706, EC 1.2.1.18). Catalysed by malonate-semialdehyde dehydrogenase (acetylating) / methylmalonate-semialdehyde dehydrogenase: G9Q37_18145.
  2-Oxocyclohexane-1-carbonyl-CoA <=> Pimeloyl-CoA. 2-Oxocyclohexane-1-carbonyl-CoA + H2O <=> Pimeloyl-CoA (R05592, EC 3.1.2.-). Catalysed by 2-ketocyclohexanecarboxyl-CoA hydrolase: G9Q37_00690.
  Acetoacetate <=> (R)-3-Hydroxybutanoate. (R)-3-Hydroxybutanoate + NAD+ <=> Acetoacetate + NADH + H+ (R01361, EC 1.1.1.30). Catalysed by 3-hydroxybutyrate dehydrogenase: G9Q37_08925.
  1-Dephospho-KDO2-lipid A <=> 1-PEtN-KDO2-lipid A. Phosphatidylethanolamine + 1-Dephospho-KDO2-lipid A <=> Diacylglycerol + 1-PEtN-KDO2-lipid A (R12202, EC 2.7.8.43). Catalysed by lipid A ethanolaminephosphotransferase: G9Q37_16590.
  (Z)-3-Ureidoacrylate peracid <=> (Z)-3-Peroxyaminoacrylate. (Z)-3-Ureidoacrylate peracid + H2O <=> (Z)-3-Peroxyaminoacrylate + Carbamate (R09947, EC 3.5.1.110). Catalysed by ureidoacrylate peracid hydrolase: G9Q37_14980.
  L-Serine <=> Pyruvate. L-Serine <=> Pyruvate + Ammonia (R00220, EC 4.3.1.19). Catalysed by threonine dehydratase: G9Q37_17730, G9Q37_18960, ilvA.
  3-Aminopropanal <=> beta-Alanine. 3-Aminopropanal + NAD+ + H2O <=> beta-Alanine + NADH + H+ (R00904, EC 1.2.1.3). Catalysed by aldehyde dehydrogenase (NAD+): G9Q37_08500.
  8-Amino-7-(carboxyamino)nonanoate <=> Dethiobiotin. 8-Amino-7-(carboxyamino)nonanoate + ATP <=> Dethiobiotin + ADP + Orthophosphate (R12934, EC 6.3.3.3). Catalysed by dethiobiotin synthetase: bioD.
  CDP-4-dehydro-6-deoxy-D-glucose <=> CDP-4-dehydro-3,6-dideoxy-D-glucose. CDP-4-dehydro-3,6-dideoxy-D-glucose + NAD+ + H2O <=> CDP-4-dehydro-6-deoxy-D-glucose + NADH + H+ (R03391, EC 1.17.1.1). Catalysed by CDP-4-dehydro-6-deoxyglucose reductase, E3: G9Q37_11940, G9Q37_15100.
  CDP-4-dehydro-6-deoxy-D-glucose <=> CDP-4-dehydro-3,6-dideoxy-D-glucose. CDP-4-dehydro-3,6-dideoxy-D-glucose + NADP+ + H2O <=> CDP-4-dehydro-6-deoxy-D-glucose + NADPH + H+ (R03392, EC 1.17.1.1). Catalysed by CDP-4-dehydro-6-deoxyglucose reductase, E3: G9Q37_11940, G9Q37_15100.
  L-Histidine <=> Hercynine. L-Histidine + 3 S-Adenosyl-L-methionine + H+ <=> Hercynine + 3 S-Adenosyl-L-homocysteine (R01169, EC 2.1.1.44). Catalysed by L-histidine Nalpha-methyltransferase: egtD (G9Q37_12970).
  gamma-Carotene <=> 1'-Hydroxy-gamma-carotene. gamma-Carotene + H2O <=> 1'-Hydroxy-gamma-carotene (R07516, EC 4.2.1.131). Catalysed by carotenoid 1,2-hydratase: G9Q37_00105.
  1'-Hydroxy-1',2'-dihydro-beta,psi-caroten-4'-one <=> Thiothece-474. 1'-Hydroxy-1',2'-dihydro-beta,psi-caroten-4'-one + S-Adenosyl-L-methionine <=> Thiothece-474 + S-Adenosyl-L-homocysteine (R12753, EC 2.1.1.210). Catalysed by demethylspheroidene O-methyltransferase: G9Q37_00120.
  1D-myo-Inositol 3-phosphate <=> myo-Inositol. 1D-myo-Inositol 3-phosphate + H2O <=> myo-Inositol + Orthophosphate (R01187, EC 3.1.3.25). Catalysed by myo-inositol-1(or 4)-monophosphatase: G9Q37_02995.
  N4-Acetylaminobutanal <=> 4-Acetamidobutanoate. N4-Acetylaminobutanal + NAD+ + H2O <=> 4-Acetamidobutanoate + NADH + H+ (R05050, EC 1.2.1.3). Catalysed by aldehyde dehydrogenase (NAD+): G9Q37_08500.
  gamma-L-Glutamylputrescine <=> gamma-Glutamyl-gamma-aminobutyraldehyde. gamma-L-Glutamylputrescine + H2O + Oxygen <=> gamma-Glutamyl-gamma-aminobutyraldehyde + Ammonia + Hydrogen peroxide (R07415, EC 1.4.3.-). Catalysed by gamma-glutamylputrescine oxidase: G9Q37_17485.
  (S)-Malate <=> Pyruvate + CO2. (S)-Malate + NADP+ <=> Pyruvate + CO2 + NADPH + H+ (R00216, EC 1.1.1.40). Catalysed by malate dehydrogenase (oxaloacetate-decarboxylating)(NADP+): G9Q37_01940, G9Q37_16990.
  UDP-alpha-D-galactose <=> UDP-glucose. UDP-glucose <=> UDP-alpha-D-galactose (R00291, EC 5.1.3.2). Catalysed by UDP-glucose 4-epimerase: galE (G9Q37_02000), G9Q37_18345.
  1-Acyl-sn-glycerol 3-phosphate <=> Phosphatidate. Phosphatidate + CoA <=> 1-Acyl-sn-glycerol 3-phosphate + Acyl-CoA (R02241, EC 2.3.1.51). Catalysed by 1-acyl-sn-glycerol-3-phosphate acyltransferase: G9Q37_12220, G9Q37_19115.
  1,2-Diacyl-sn-glycerol <=> Triacylglycerol. Triacylglycerol + CoA <=> 1,2-Diacyl-sn-glycerol + Acyl-CoA (R02251, EC 2.3.1.20). Catalysed by wax synthase / diacylglycerol O-acyltransferase: G9Q37_13200.
  2,5-Dioxopentanoate <=> 2-Oxoglutarate. 2,5-Dioxopentanoate + NADP+ + H2O <=> 2-Oxoglutarate + NADPH + H+ (R00264, EC 1.2.1.3). Catalysed by aldehyde dehydrogenase (NAD+): G9Q37_08500.
  (S)-1-Pyrroline-5-carboxylate <=> L-Proline. L-Proline + NAD+ <=> (S)-1-Pyrroline-5-carboxylate + NADH + H+ (R01248, EC 1.5.1.2). Catalysed by pyrroline-5-carboxylate reductase: G9Q37_14330.
